A KEGG organism pathway
Organism: Tropheryma whipplei TW08/27 (Prokaryotes > Bacteria > Actinomycetota > Tropheryma)
Genes are placed on KEGG's reference pathway by orthology. The organism may not use every step.

Reactions:
- trans-Cinnamate => cis-3-(3-Carboxyethenyl)-3,5-cyclohexadiene-1,2-diol. trans-Cinnamate + Oxygen + NADH + H+ <=> cis-3-(3-Carboxyethenyl)-3,5-cyclohexadiene-1,2-diol + NAD+ (R06783, EC 1.14.12.19). Catalysed by 3-phenylpropionate/trans-cinnamate dioxygenase ferredoxin component: TW436.
- Phenylpropanoate => cis-3-(Carboxy-ethyl)-3,5-cyclo-hexadiene-1,2-diol. Phenylpropanoate + Oxygen + NADH + H+ <=> cis-3-(Carboxy-ethyl)-3,5-cyclo-hexadiene-1,2-diol + NAD+ (R06782, EC 1.14.12.19). Catalysed by 3-phenylpropionate/trans-cinnamate dioxygenase ferredoxin component: TW436.

Name of this pathway: Phenylalanine metabolism - Tropheryma whipplei TW08/27
KEGG pathway tws00360
Class: Metabolism > Amino acid metabolism
